Reactions with no subsystem in Escherichia coli (strain B / BL21-DE3) (part 6 of 6)
Subsystem of Path2Models BMID000000142235, a genome-scale metabolic model of Escherichia coli (strain B / BL21-DE3). It holds 872 reactions and 689 genes.

732. MNXR26737_i, EC 3.4.17.13
   H2O + L-alanyl-gamma-D-glutamyl-meso-diaminopimelate-D-alanine ⇌ L-alanyl-gamma-D-glutamyl-meso-diaminopimelate + D-alanine zwitterion  (intracellular)
   Genes: MetaCyc_GIYE_1200_MONOMER

733. MNXR26670_i
   L-alanyl-D-glutamate + meso-2,6-diaminopimelic acid dizwitterion ⇌ L-alanyl-gamma-D-glutamyl-meso-diaminopimelate + H2O  (intracellular)
   Genes: MetaCyc_GIYE_1337_MONOMER

734. MNXR19855_i, EC 3.4.17.13
   D-alanine zwitterion + N-Acetyl-D-glucosaminyl-N-acetylmuramoyl-L-Ala-D-glutamyl-6-carboxy-L-lysine ⇌ N-Acetyl-D-glucosaminyl-N-acetylmuramoyl-L-Ala-D-glutamyl-6-carboxy-L-lysyl-D-alanine + H2O  (intracellular)
   Genes: MetaCyc_GIYE_1200_MONOMER

735. MNXR19851_i, EC 3.4.16.4
   D-alanine zwitterion + a N-acetylglucosamine--N-acetylmuramyl-(tetrapeptide) pyrophosphoryl-undecaprenol ⇌ a lipid II + H2O  (intracellular)
   Genes: MetaCyc_GIYE_594_MONOMER or MetaCyc_GIYE_842_MONOMER or MetaCyc_GIYE_1936_MONOMER or MetaCyc_GIYE_2061_MONOMER or MetaCyc_GIYE_3060_MONOMER

736. MNXR62358_i, EC 3.4.16.4
   H(+) + a peptidoglycan with D,D cross-link (E. faecium) + 4 D-alanine zwitterion + Undecaprenyl diphosphate ⇌ 2 a peptidoglycan dimer (E. faeciums) + 3 H2O  (intracellular)
   Genes: MetaCyc_GIYE_594_MONOMER or MetaCyc_GIYE_842_MONOMER or MetaCyc_GIYE_1936_MONOMER or MetaCyc_GIYE_2061_MONOMER or MetaCyc_GIYE_3060_MONOMER

737. MNXR62357_i, EC 2.4.1.129
   H(+) + a peptidoglycan dimer (E. faeciums) + Undecaprenyl diphosphate ⇌ 2 N-acetylmuramoyl-L-alanyl-D-isoglutaminyl-N-(β-D-asparaginyl)-L-lysyl-D-alanyl-D-alanine-diphosphoundecaprenyl-N-acetylglucosamine  (intracellular)
   Genes: MetaCyc_GIYE_85_MONOMER or MetaCyc_GIYE_148_MONOMER

738. MNXR21182_i
   4 H2O + 2 a peptidoglycan dimer (mycobacteria) ⇌ H(+) + a peptidoglycan with D,D cross-links (mycobacteria) + 4 D-alanine zwitterion + ω, mono-trans,octa-cis-decaprenyl diphosphate  (intracellular)
   Genes: MetaCyc_GIYE_148_MONOMER

739. MNXR21372_i, EC 2.4.1.-
   H(+) + ω, mono-trans,octa-cis-decaprenyl diphosphate + a peptidoglycan dimer (mycobacteria) ⇌ 2 N-acetylglucosamine--N-acetylmuramyl-(pentapeptide) pyrophosphoryl-decaprenol  (intracellular)
   Genes: MetaCyc_GIYE_85_MONOMER or MetaCyc_GIYE_148_MONOMER

740. MNXR21181_i
   4 H2O + 2 a peptidoglycan dimer (mycobacteria) ⇌ H(+) + a peptidoglycan with L,D cross-links (mycobacteria) + 4 D-alanine zwitterion + ω, mono-trans,octa-cis-decaprenyl diphosphate  (intracellular)

741. MNXR62348_i, EC 3.4.16.4
   a peptidoglycan dimer (meso-diaminopimelate containing) + 2 H2O ⇌ a peptidoglycan with D,D cross-links (meso-diaminopimelate containing) + 2 D-alanine zwitterion + Undecaprenyl diphosphate  (intracellular)
   Genes: MetaCyc_GIYE_594_MONOMER or MetaCyc_GIYE_842_MONOMER or MetaCyc_GIYE_1936_MONOMER or MetaCyc_GIYE_2061_MONOMER or MetaCyc_GIYE_3060_MONOMER

742. MNXR62278_i, EC 3.4.16.4
   H(+) + a peptidoglycan with D,D cross-link (S. aureus) + 4 D-alanine zwitterion + Undecaprenyl diphosphate ⇌ 2 a peptidoglycan dimer (S. aureus) + 3 H2O  (intracellular)
   Genes: MetaCyc_GIYE_594_MONOMER or MetaCyc_GIYE_842_MONOMER or MetaCyc_GIYE_1936_MONOMER or MetaCyc_GIYE_2061_MONOMER or MetaCyc_GIYE_3060_MONOMER

743. MNXR62347_i, EC 2.4.1.129
   H(+) + a peptidoglycan dimer (S. aureus) + Undecaprenyl diphosphate ⇌ 2 undecaprenyldiphospho-N-acetyl-(N-acetylglucosaminyl)muramoyl-L-alanyl-D-isoglutaminyl-(glycyl)5-L-lysyl-D-alanyl-D-alanine  (intracellular)
   Genes: MetaCyc_GIYE_85_MONOMER or MetaCyc_GIYE_148_MONOMER

744. MNXR61525_i, EC 2.4.1.129
   undecaprenyldiphosphonato-N-acetyl-(N-acetylglucosaminyl)muramoyl-L-alanyl-gamma-D-glutamyl-L-lysyl-D-alanyl-D-alanine + peptidoglycan ⇌ peptidoglycan + Undecaprenyl diphosphate  (intracellular)
   Genes: MetaCyc_GIYE_85_MONOMER or MetaCyc_GIYE_148_MONOMER

745. MNXR61699_i, EC 3.2.1.17
   H2O + peptidoglycan ⇌ N-acetyl-D-glucosamine + a peptidoglycan with cleaved N-acetyl-glucosamine  (intracellular)
   Genes: MetaCyc_GIYE_516_MONOMER or MetaCyc_GIYE_1371_MONOMER or MetaCyc_GIYE_1368_MONOMER

746. MNXR62645_i, EC 3.2.1.52
   H2O + beta-D-GlcpNAc-(1->4)-beta-D-GlcpNAc-(1->4)-beta-D-GlcpNAc ⇌ N-acetyl-D-glucosamine + N,N'-diacetylchitobiose  (intracellular)
   Genes: MetaCyc_GIYE_1136_MONOMER

747. MNXR62643_i, EC 3.2.1.14
   H2O + chitodextrin ⇌ N,N'-diacetylchitobiose  (intracellular)
   Genes: MetaCyc_GIYE_3209_MONOMER

748. MNXR63920_i, EC 2.4.1.129
   H(+) + a peptidoglycan dimer (meso-diaminopimelate containing) + Undecaprenyl diphosphate ⇌ 2 N-acetylmuramoyl-L-alanyl-D-glutamyl-meso-2,6-diaminopimelyl-D-alanyl-D-alanine-diphosphoundecaprenyl-N-acetylglucosamine  (intracellular)
   Genes: MetaCyc_GIYE_3086_MONOMER or MetaCyc_GIYE_85_MONOMER or MetaCyc_GIYE_148_MONOMER

749. MNXR62355_i, EC 2.4.1.129
   H(+) + a peptidoglycan dimer (tetrapeptide) + Undecaprenyl diphosphate ⇌ 2 N-acetylmuramoyl-L-alanyl-D-isoglutaminyl-N-(β-D-asparaginyl)-L-lysyl-D-alanine-diphosphoundecaprenyl-N-acetylglucosamine  (intracellular)
   Genes: MetaCyc_GIYE_85_MONOMER or MetaCyc_GIYE_148_MONOMER

750. MNXR5721_i, EC 2.7.1.53
   H(+) + L-xylulose 5-phosphate(2-) + ADP ⇌ L-xylulose + ATP  (intracellular)
   Genes: MetaCyc_GIYE_3453_MONOMER

751. 2-O-(6-phospho-alpha-D-mannosyl)-D-glycerate 6-phosphomannohydrolase (MNXR3428_i), EC 3.2.1.170
   H2O + 2-O-(6-phospho-alpha-D-mannosyl)-D-glycerate ⇌ D-glycerate + D-mannopyranose 6-phosphate(2-)  (intracellular)
   Genes: MetaCyc_GIYE_691_MONOMER

752. MNXR63919_i
   3-trans,5-cis-tetradecadienoyl-CoA ⇌ 2-trans,5-cis-tetradecadienoyl-CoA  (intracellular)

753. MNXR24269_i
   H2O + 2-trans,5-cis-tetradecadienoyl-CoA ⇌ 3-hydroxy-5-cis-tetradecenoyl-CoA  (intracellular)

754. MNXR61974_i, EC 2.5.1.18
   H(+) + 2,4-dinitrophenyl-S-glutathione + Cl(-) ⇌ 1-chloro-2,4-dinitrobenzene + glutathione  (intracellular)
   Genes: MetaCyc_GIYE_841_MONOMER or MetaCyc_GIYE_2225_MONOMER or MetaCyc_GIYE_3468_MONOMER or MetaCyc_GIYE_1620_MONOMER

755. MNXR23659_i, EC 2.3.2.2
   hypoglycin A + glutathione ⇌ hypoglycin B + L-cysteinylglycine  (intracellular)
   Genes: MetaCyc_GIYE_3316_MONOMER

756. MNXR20655_i, EC 1.8.4.-
   2 glutathione + an oxidized glutaredoxin ⇌ glutathione disulfide(2-) + a reduced glutaredoxin  (intracellular)

757. MNXR24028_i, EC 1.20.4.1
   H2O + arsenite(1-) + an oxidized glutaredoxin ⇌ a reduced glutaredoxin + arsenate(2-)  (intracellular)
   Genes: MetaCyc_GIYE_3372_MONOMER

758. S-(2-Hydroxyacyl)glutathione hydrolase (MNXR59599_i), EC 3.1.2.6
   H2O + S-(2-hydroxyacyl)glutathione ⇌ glutathione + 2-hydroxy carboxylate  (intracellular)
   Genes: MetaCyc_GIYE_211_MONOMER

759. MNXR20437_i, EC 2.5.1.18
   glutathione + RX ⇌ HX + a glutathione-toxin conjugate  (intracellular)
   Genes: MetaCyc_GIYE_841_MONOMER or MetaCyc_GIYE_2225_MONOMER or MetaCyc_GIYE_3468_MONOMER or MetaCyc_GIYE_1620_MONOMER

760. MNXR62226_i, EC 4.1.2.25
   glycolaldehyde + 2-amino-6-(hydroxymethyl)-7,8-dihydropteridin-4-ol ⇌ 7,8-dihydromonapterin  (intracellular)
   Genes: MetaCyc_GIYE_2938_MONOMER

761. MNXR62606_i, EC 3.1.1.29
   H2O + Asn-tRNA(Asn) ⇌ 2 H(+) + L-asparagine zwitterion + tRNA(Asn)  (intracellular)
   Genes: MetaCyc_GIYE_1212_MONOMER

762. MNXR61689_i, EC 3.2.1.14
   H2O + chitin ⇌ chitodextrin  (intracellular)
   Genes: MetaCyc_GIYE_3209_MONOMER

763. MNXR62644_i, EC 3.2.1.14
   H2O + chitodextrin ⇌ beta-D-GlcpNAc-(1->4)-beta-D-GlcpNAc-(1->4)-beta-D-GlcpNAc  (intracellular)
   Genes: MetaCyc_GIYE_3209_MONOMER

764. MNXR37688_i, EC 6.2.1.26
   ADP + phosphate + 4-(2'-carboxyphenyl)-4-oxobutyryl-CoA ⇌ CoA + 2-succinatobenzoate + ATP  (intracellular)
   Genes: MetaCyc_GIYE_2185_MONOMER

765. MNXR61727_i, EC 3.2.1.8
   H2O + a (1→4)-β-D-xylan ⇌ xylotetraose  (intracellular)
   Genes: MetaCyc_GIYE_3624_MONOMER

766. MNXR61705_i, EC 3.2.1.37
   H2O + xylotetraose ⇌ beta-D-xylose  (intracellular)
   Genes: MetaCyc_GIYE_2059_MONOMER

767. MNXR2316_i, EC 6.3.3.2
   (6R)-5,10-methenyltetrahydrofolate + ADP + phosphate ⇌ (6S)-5-formyltetrahydrofolate(2-) + ATP  (intracellular)
   Genes: MetaCyc_GIYE_2764_MONOMER

768. D-arabinose-5-phosphate aldose-ketose-isomerase (MNXR300_i), EC 5.3.1.13
   D-arabinose 5-phosphate ⇌ D-ribulose 5-phosphate(2-)  (intracellular)
   Genes: MetaCyc_GIYE_3075_MONOMER

769. MNXR20038_i, EC 5.3.4.1
   a protein with correct disulfide bonds ⇌ a protein with incorrect disulfide bonds  (intracellular)
   Genes: MetaCyc_GIYE_566_MONOMER or MetaCyc_GIYE_2746_MONOMER or MetaCyc_GIYE_3782_MONOMER

770. MNXR19906_i, EC 3.4.21.88
   cleaved repressor LexA ⇌ repressor LexA  (intracellular)
   Genes: MetaCyc_GIYE_3963_MONOMER

771. MNXR61609_i, EC 2.7.1.156
   H(+) + a purine diphosphate + adenosylcobinamide phosphate(1-) ⇌ a purine triphosphate + adenosylcobinamide  (intracellular)
   Genes: MetaCyc_GIYE_1926_MONOMER

772. MNXR20028_i, EC 4.2.99.18
   a 3'-terminal unsaturated sugar + a 5'-phosphopolynucleotide ⇌ a DNA containing abasic site  (intracellular)
   Genes: MetaCyc_GIYE_1618_MONOMER

773. MNXR61737_i, EC 3.2.2.17
   a DNA containing pyrimidine dimer + H2O ⇌ a DNA containing abasic site  (intracellular)
   Genes: MetaCyc_GIYE_3919_MONOMER

774. MNXR26369_i, EC 6.3.2.10
   H(+) + UDP-N-acetylmuramoyl-L-alanyl-gamma-D-glutamyl-L-lysyl-D-alanyl-D-alanine(3-) + ADP + phosphate ⇌ ATP + D-alanyl-D-alanine + UDP-N-acetylmuramoyl-L-alanyl-D-gamma-glutamyl-L-lysine(3-)  (intracellular)
   Genes: MetaCyc_GIYE_87_MONOMER

775. MNXR32942_i, EC 5.3.1.5
   aldehydo-D-xylose ⇌ D-xylulose  (intracellular)
   Genes: MetaCyc_GIYE_3438_MONOMER

776. MNXR5372_i, EC 2.7.1.17
   H(+) + D-xylulose 5-phosphate(2-) + ADP ⇌ ATP + D-xylulose  (intracellular)
   Genes: MetaCyc_GIYE_3437_MONOMER

777. MNXR24190_i, EC 6.5.1.-
   a 3' half-tRNA molecule with a hydroxyl on its 5' end ⇌ a ligated tRNA  (intracellular)
   Genes: MetaCyc_GIYE_146_MONOMER

778. MNXR48354_i, EC 5.4.99.12
   a tRNA pseudouridine38-40 ⇌ a tRNA uridine38-40  (intracellular)
   Genes: MetaCyc_GIYE_2611_MONOMER or MetaCyc_GIYE_2650_MONOMER

779. MNXR5448_i, EC 2.7.1.16
   H(+) + ADP + L-ribulose 5-phosphate(2-) ⇌ ATP + L-ribulose  (intracellular)
   Genes: MetaCyc_GIYE_65_MONOMER

780. MNXR5440_i, EC 5.3.1.4
   L-ribulose ⇌ L-arabinopyranose  (intracellular)
   Genes: MetaCyc_GIYE_64_MONOMER

781. MNXR61929_i, EC 4.1.99.3
   cyclobutadipyrimidine ⇌ DNA-Adjacent-Pyrimidines  (intracellular)
   Genes: MetaCyc_GIYE_668_MONOMER

782. MNXR24435_i, EC 3.1.3.12
   trehalose-cis-keto-mono-mycolate + phosphate ⇌ 6-O-cis-keto-mycolyl-trehalose-6-phosphate + H2O  (intracellular)
   Genes: MetaCyc_GIYE_1882_MONOMER

783. MNXR22956_i, EC 4.2.1.17
   a cis-2-enoyl-CoA + H2O ⇌ a (3R)-3-hydroxyacyl-CoA  (intracellular)
   Genes: MetaCyc_GIYE_3768_MONOMER

784. MNXR11325_i, EC 2.7.8.26
   H(+) + GMP(3-) + adenosylcobalamin 5'-phosphate ⇌ adenosylcobinamide-GDP + alpha-ribazole 5'-phosphate(2-)  (intracellular)
   Genes: MetaCyc_GIYE_1925_MONOMER

785. MNXR37961_i, EC 2.4.-.-
   H(+) + ADP + lipid A-core ⇌ ADP-L-glycero-beta-D-manno-heptose + galactosyl-(glucosyl)3-(heptosyl)3-Kdo2-lipid A-bisphosphate  (intracellular)

786. MNXR63881_i, EC 2.4.1.58
   H(+) + UDP + galactosyl-(glucosyl)3-(heptosyl)3-Kdo2-lipid A-bisphosphate ⇌ UDP-D-glucose(2-) + galactosyl-(glucosyl)2-(heptosyl)3-Kdo2-lipid A-bisphosphate  (intracellular)
   Genes: MetaCyc_GIYE_3502_MONOMER

787. MNXR63880_i, EC 2.4.1.73
   H(+) + UDP + galactosyl-(glucosyl)2-(heptosyl)3-Kdo2-lipid A-bisphosphate ⇌ UDP-D-glucose(2-) + galactosyl-glucosyl-(heptosyl)3-Kdo2-lipid A-bisphosphate  (intracellular)
   Genes: MetaCyc_GIYE_3507_MONOMER

788. MNXR63879_i, EC 2.4.1.44
   H(+) + UDP + galactosyl-glucosyl-(heptosyl)3-Kdo2-lipid A-bisphosphate ⇌ UDP-alpha-D-galactose + glucosyl-(heptosyl)3-Kdo2-lipid A-bisphosphate  (intracellular)

789. MNXR37957_i, EC 2.7.1.-
   H(+) + ADP + glucosyl-(heptosyl)3-Kdo2-lipid A-bisphosphate ⇌ ATP + glucosyl-(heptosyl)3-Kdo2-lipid A-phosphate  (intracellular)

790. MNXR37956_i, EC 2.4.-.-
   H(+) + ADP + glucosyl-(heptosyl)3-Kdo2-lipid A-phosphate ⇌ ADP-L-glycero-beta-D-manno-heptose + glucosyl-(heptosyl)2-Kdo2-lipid A-phosphate  (intracellular)
   Genes: MetaCyc_GIYE_3510_MONOMER

791. MNXR37955_i, EC 2.7.1.-
   H(+) + ADP + glucosyl-(heptosyl)2-Kdo2-lipid A-phosphate ⇌ ATP + glucosyl-(heptosyl)2-Kdo2-lipid A  (intracellular)
   Genes: MetaCyc_GIYE_3508_MONOMER

792. MNXR63878_i, EC 2.4.1.-
   H(+) + UDP + glucosyl-(heptosyl)2-Kdo2-lipid A ⇌ UDP-D-glucose(2-) + (heptosyl)2-Kdo2-lipid A  (intracellular)
   Genes: MetaCyc_GIYE_3509_MONOMER

793. MNXR37951_i, EC 2.-.-.-
   H(+) + ADP + (heptosyl)2-Kdo2-lipid A ⇌ ADP-L-glycero-beta-D-manno-heptose + heptosyl-Kdo2-lipid A  (intracellular)
   Genes: MetaCyc_GIYE_3498_MONOMER or MetaCyc_GIYE_3499_MONOMER

794. MNXR37953_i, EC 2.4.-.-
   2 H(+) + ADP-L-glycero-beta-D-manno-heptose + Kdo2-lipid A(6-) ⇌ ADP + heptosyl-Kdo2-lipid A  (intracellular)
   Genes: MetaCyc_GIYE_3499_MONOMER

795. MNXR61899_i, EC 2.4.1.12
   cellulose + UDP ⇌ cellulose + UDP-D-glucose(2-)  (intracellular)
   Genes: MetaCyc_GIYE_3401_MONOMER

796. MNXR49662_i, EC 3.2.1.4
   cellodextrin ⇌ cellulose + H2O  (intracellular)
   Genes: MetaCyc_GIYE_3819_MONOMER or MetaCyc_GIYE_3399_MONOMER

797. aryl-sulfate sulfohydrolase (MNXR59230_i), EC 3.1.6.1
   H(+) + phenol + sulfate ⇌ aryl sulfate + H2O  (intracellular)
   Genes: MetaCyc_GIYE_3707_MONOMER

798. Phosphoprotein phosphohydrolase (MNXR59120_i), EC 3.1.3.16
   H2O + a phosphoprotein ⇌ protein polypeptide chain + phosphate  (intracellular)
   Genes: MetaCyc_GIYE_1825_MONOMER or MetaCyc_GIYE_2600_MONOMER

799. L-Leucyl-tRNA:protein leucyltransferase (MNXR59540_i), EC 2.3.2.6
   Leu-tRNA(Leu) + protein polypeptide chain ⇌ L-leucyl-protein + polynucleotide  (intracellular)
   Genes: MetaCyc_GIYE_920_MONOMER

800. MNXR63853_i
   polynucleotide ⇌ tRNA containing 5,6-dihydrouridine  (intracellular)
   Genes: MetaCyc_GIYE_2066_MONOMER or MetaCyc_GIYE_3131_MONOMER or MetaCyc_GIYE_3969_MONOMER

801. MNXR61873_i, EC 3.1.1.29
   H2O + N-substituted aminoacyl-tRNA ⇌ an N-substituted amino acid + polynucleotide  (intracellular)
   Genes: MetaCyc_GIYE_1212_MONOMER

802. MNXR61766_i, EC 3.4.19.5
   H2O + protein polypeptide chain ⇌ aspartate(1-) + protein polypeptide chain  (intracellular)
   Genes: MetaCyc_GIYE_4250_MONOMER

803. MNXR24497_i, EC 2.1.1.-
   a trans-methoxy-C60-meroacyl-[acp] ⇌ a trans-delta18-37-hydroxy-38-methyl-C58:1-[acp]  (intracellular)
   Genes: MetaCyc_GIYE_1647_MONOMER

804. MNXR19648_i, EC 3.1.21.2
   an AP(apurinic or apyrimidinic) site created by glycosylic bond cleavage ⇌ AP site removed from DNA  (intracellular)
   Genes: MetaCyc_GIYE_2085_MONOMER

805. RXN0-2582
   AP site on DNA created by glycosylase in repair process: ⇌ AP site removed from DNA  (intracellular)
   Genes: MetaCyc_GIYE_2085_MONOMER

806. MNXR62122_i, EC 2.7.1.16
   H(+) + L-xylulose 5-phosphate(2-) + ADP ⇌ L(or D)-ribulose + ATP  (intracellular)
   Genes: MetaCyc_GIYE_65_MONOMER

807. MNXR21330_i, EC 4.2.1.17
   H2O + 4-coumaroyl-CoA ⇌ 3-(4-hydroxyphenyl)-3-hydroxy-propionyl-CoA  (intracellular)
   Genes: MetaCyc_GIYE_3768_MONOMER

808. MNXR58824_i, EC 2.7.1.167
   H(+) + D-glycero-beta-D-manno-heptose 1,7-bisphosphate + ADP ⇌ D-glycero-D-manno-heptose 7-phosphate + ATP  (intracellular)
   Genes: MetaCyc_GIYE_2932_MONOMER

809. D-glycero-beta-D-manno-heptose-7-phosphate aldose-ketose-isomerase (MNXR19002_i), EC 5.3.1.28
   sedoheptulose 7-phosphate(2-) ⇌ D-glycero-D-manno-heptose 7-phosphate  (intracellular)
   Genes: MetaCyc_GIYE_224_MONOMER

810. MNXR63873_i, EC 2.7.7.-
   single-stranded DNA ⇌ a short RNA Segment  (intracellular)
   Genes: MetaCyc_GIYE_2946_MONOMER

811. MNXR63184_i
   2-acylglycerol ⇌ a monoacylglycerol  (intracellular)

812. MNXR62751_i, EC 3.5.1.-
   H2O + a [lipoyl-carrier protein] N6-lipoyl-L-lysine ⇌ lipoate + lipoylprotein  (intracellular)

813. MNXR62752_i, EC 2.3.1.200
   a [lipoyl-carrier protein] N6-lipoyl-L-lysine + glycine cleavage system lipoyl carrier ⇌ a [glycine-cleavage complex H protein] N6-lipoyl-L-lysine + lipoylprotein  (intracellular)
   Genes: MetaCyc_GIYE_592_MONOMER

814. MNXR62758_i, EC 2.7.7.63
   AMP + a [glycine-cleavage complex H protein] N6-lipoyl-L-lysine ⇌ an apo glycine-cleavage complex H protein + lipoyl-AMP(1-)  (intracellular)

815. MNXR63595_i, EC 2.7.7.63
   AMP + a [lipoyl-carrier protein] N6-lipoyl-L-lysine ⇌ lipoyl-AMP(1-) + lipoylprotein  (intracellular)
   Genes: MetaCyc_GIYE_4320_MONOMER

816. MNXR37985_i
   H2O + 4-deoxy-4-formamido-α-L-arabinopyranosyl ditrans,octacis-undecaprenyl phosphate ⇌ 4-amino-4-deoxy-alpha-L-arabinopyranosyl ditrans,octacis-undecaprenyl phosphate + formate  (intracellular)

817. glycinamide ribonucleotide transformylase (MNXR2552_i), EC 2.1.2.-
   H(+) + N(2)-formyl-N(1)-(5-phospho-D-ribosyl)glycinamide(2-) + ADP + phosphate ⇌ ATP + formate + N(1)-(5-phospho-D-ribosyl)glycinamide(1-)  (intracellular)
   Genes: MetaCyc_GIYE_1836_MONOMER

818. GTP 7,8-8,9-dihydrolase (MNXR2834_i), EC 3.5.4.16
   H2O + GTP ⇌ H(+) + formate + 7,8-dihydroneopterin 3'-triphosphate(4-)  (intracellular)
   Genes: MetaCyc_GIYE_2079_MONOMER

819. MNXR9193_i, EC 5.4.99.28
   a tRNA pseudouridine32 ⇌ a tRNA uridine32  (intracellular)
   Genes: MetaCyc_GIYE_2650_MONOMER

820. MNXR9194_i, EC 5.4.99.29
   a 23S rRNA pseudouridine746 ⇌ a 23S rRNA uridine746  (intracellular)
   Genes: MetaCyc_GIYE_1166_MONOMER or MetaCyc_GIYE_3942_MONOMER

821. MNXR9339_i, EC 3.1.3.73
   H2O + adenosylcobalamin 5'-phosphate ⇌ adenosylcobalamin + phosphate  (intracellular)
   Genes: MetaCyc_GIYE_600_MONOMER

822. MNXR9199_i, EC 5.4.99.22
   a pseudouridine2605 in 23S rRNA ⇌ a 23S rRNA uridine2605  (intracellular)
   Genes: MetaCyc_GIYE_1166_MONOMER or MetaCyc_GIYE_3942_MONOMER

823. MNXR21150_i
   CoA + VC0771-MONOMER ⇌ CPLX-7944 + adenosine 3',5'-bisphosphate  (intracellular)
   Genes: MetaCyc_GIYE_3617_MONOMER

824. MNXR20334_i
   CoA + an apo aryl-carrier protein + APO-ENTB ⇌ ENTB-CPLX + a holo aryl-carrier protein + adenosine 3',5'-bisphosphate  (intracellular)
   Genes: MetaCyc_GIYE_3617_MONOMER

825. MNXR24434_i, EC 3.1.3.12
   trehalose-trans-methoxy-mono-mycolate + phosphate ⇌ 6-O-trans-methoxy-mycolyl-trehalose-6-phosphate + H2O  (intracellular)
   Genes: MetaCyc_GIYE_1882_MONOMER

826. MNXR2850_i, EC 5.3.1.12
   D-galacturonate ⇌ D-tagaturonate  (intracellular)
   Genes: MetaCyc_GIYE_2972_MONOMER

827. MNXR9192_i, EC 5.4.99.27
   a tRNA pseudouridine13 ⇌ a tRNA uridine13  (intracellular)
   Genes: MetaCyc_GIYE_2650_MONOMER

828. MNXR9198_i, EC 5.4.99.21
   a 23S rRNA pseudouridine2604 ⇌ a uridine2604 in 23S rRNA  (intracellular)
   Genes: MetaCyc_GIYE_1166_MONOMER or MetaCyc_GIYE_3942_MONOMER

829. MNXR62919_i, EC 3.1.3.27
   H2O + phosphatidylglycerophosphate (1-octadecenoyl(9Z), 2-palmitoyl) ⇌ phosphate + 1-18:1-2-16:0-phosphatidylglycerol  (intracellular)
   Genes: MetaCyc_GIYE_374_MONOMER or MetaCyc_GIYE_1289_MONOMER

830. MNXR49336_i, EC 5.2.1.8
   peptidylproline (ω = 180) ⇌ peptidylproline (ω = 0)  (intracellular)
   Genes: MetaCyc_GIYE_32_MONOMER or MetaCyc_GIYE_57_MONOMER or MetaCyc_GIYE_401_MONOMER or MetaCyc_GIYE_483_MONOMER or MetaCyc_GIYE_3218_MONOMER or MetaCyc_GIYE_3220_MONOMER or MetaCyc_GIYE_3234_MONOMER or MetaCyc_GIYE_3680_MONOMER or MetaCyc_GIYE_4131_MONOMER

831. MNXR24139_i, EC 3.2.2.23
   an AP(apurinic or apyrimidinic) site created by glycosylic bond cleavage ⇌ a damaged DNA (purine or pyrimidine)  (intracellular)
   Genes: MetaCyc_GIYE_3513_MONOMER

832. MNXR9197_i, EC 5.4.99.20
   a 23S rRNA pseudouridine2457 ⇌ a 23S rRNA uridine2457  (intracellular)
   Genes: MetaCyc_GIYE_1166_MONOMER or MetaCyc_GIYE_3942_MONOMER

833. MNXR63869_i, EC 3.9.1.-
   GMP(3-) + N(alpha)-acetyl-L-lysine methyl ester ⇌ N(epsilon)-(5'-guanylyl)-N(alpha)-acetyl-L-lysine methyl ester + H2O  (intracellular)
   Genes: MetaCyc_GIYE_1132_MONOMER

834. MNXR61712_i, EC 3.2.1.52
   an N-acetyl-β-D-hexosaminide + H2O ⇌ an N-acetyl-β-D-hexosamine + A  (intracellular)
   Genes: MetaCyc_GIYE_1136_MONOMER

835. MNXR61702_i, EC 3.2.1.24
   A + alpha-D-mannose ⇌ H2O + alpha-D-mannoside  (intracellular)
   Genes: MetaCyc_GIYE_691_MONOMER

836. MNXR21745_i, EC 5.4.99.24
   a 23S rRNA pseudouridine955/2504/2580 ⇌ a 23S rRNA uridine955/2504/2580  (intracellular)
   Genes: MetaCyc_GIYE_1166_MONOMER or MetaCyc_GIYE_3942_MONOMER

837. MNXR24096_i, EC 1.14.13.105
   H(+) + 3-isopropenyl-6-oxoheptanoate ⇌ 7-hydroxy-4-isopropenyl-7-methyloxepan-2-one  (intracellular)

838. MNXR61895_i, EC 4.2.1.-
   H2O + crotonobetainyl-CoA ⇌ L-carnitinyl-CoA  (intracellular)
   Genes: MetaCyc_GIYE_40_MONOMER

839. MNXR9191_i, EC 5.4.99.26
   a tRNA pseudouridine65 ⇌ a tRNA uridine65  (intracellular)
   Genes: MetaCyc_GIYE_2650_MONOMER

840. MNXR24433_i, EC 3.1.3.12
   trehalose-cis-methoxy-mono-mycolate + phosphate ⇌ 6-O-cis-methoxy-mycolyl-trehalose-6-phosphate + H2O  (intracellular)
   Genes: MetaCyc_GIYE_1882_MONOMER

841. MNXR21744_i, EC 5.4.99.23
   a 23S rRNA pseudouridine1911/1915/1917 ⇌ a 23S rRNA uridine1911/1915/1917  (intracellular)
   Genes: MetaCyc_GIYE_1166_MONOMER or MetaCyc_GIYE_3942_MONOMER

842. MNXR62102_i, EC 2.5.1.17
   ATP + cob(I)yrinate a,c-diamide ⇌ adenosylcob(III)yrinate a,c-diamide + triphosphate(4-)  (intracellular)
   Genes: MetaCyc_GIYE_1280_MONOMER

843. MNXR61924_i, EC 5.3.1.3
   D-lyxose ⇌ D-ribulose  (intracellular)
   Genes: MetaCyc_GIYE_2667_MONOMER

844. MNXR24121_i
   phospholipid derivative + Kdo2-lipid A(6-) ⇌ hepta-acylated KDO2-lipid A + a glycerol ester  (intracellular)
   Genes: MetaCyc_GIYE_585_MONOMER

845. MNXR20574_i, EC 2.7.1.60
   H(+) + ADP + an N-acyl-D-mannosamine 6-phosphate ⇌ ATP + an N-acyl-D-mannosamine  (intracellular)
   Genes: MetaCyc_GIYE_3095_MONOMER

846. beta-Lactamhydrolase (MNXR37040_i), EC 3.5.2.6
   beta-lactam + H2O ⇌ a substituted β-amino acid  (intracellular)
   Genes: MetaCyc_GIYE_4071_MONOMER

847. MNXR36124_i, EC 3.4.11.2
   S-alkyl-L-cysteine + glycine ⇌ a [Cys-Gly]-S-conjugate + H2O  (intracellular)
   Genes: MetaCyc_GIYE_967_MONOMER

848. MNXR24324_i, EC 3.1.13.1
   AMP + RNase II substrate with no poly-A tail ⇌ RNase II poly-A substrate mRNA  (intracellular)
   Genes: MetaCyc_GIYE_1637_MONOMER or MetaCyc_GIYE_2193_MONOMER or MetaCyc_GIYE_3119_MONOMER or MetaCyc_GIYE_1297_MONOMER

849. MNXR9190_i, EC 5.4.99.25
   a tRNA pseudouridine55 ⇌ a tRNA uridine55  (intracellular)
   Genes: MetaCyc_GIYE_2650_MONOMER

850. MNXR63918_i, EC 3.1.2.-
   H2O + 3-trans,5-cis-tetradecadienoyl-CoA ⇌ H(+) + CoA + 3-trans,5-cis-tetradecadienoate  (intracellular)
   Genes: MetaCyc_GIYE_412_MONOMER or MetaCyc_GIYE_696_MONOMER

851. MNXR61951_i, EC 2.4.1.-
   H(+) + dTDP + alpha-D-FucNAc4-(1->4)-beta-D-ManNAcA-(1->4)-D-GlcNAc-undecaprenyl diphosphate ⇌ beta-D-ManNAcA-(1->4)-alpha-D-GlcNAc-1-diphospho-ditrans,octacis-undecaprenol + dTDP-4-acetamido-4,6-dideoxy-D-galactose  (intracellular)
   Genes: MetaCyc_GIYE_3698_MONOMER

852. MNXR24231_i, EC 5.1.1.-, 5.1.1.n1
   L-alanyl-D-glutamate ⇌ L-alanyl-L-glutamate  (intracellular)
   Genes: MetaCyc_GIYE_1336_MONOMER

853. MNXR20792_i
   (S)-4,5-dihydroxypentane-2,3-dione ⇌ (2S,4S)-2-methyl-2,4-dihydroxydihydrofuran-3-one  (intracellular)

854. MNXR20794_i
   H2O + (2S,4S)-2-methyl-2,4-dihydroxydihydrofuran-3-one ⇌ (2S,4S)-2-methyl-2,3,3,4-tetrahydroxytetrahydrofuran  (intracellular)

855. MNXR20666_i, EC 3.1.3.48
   H2O + a protein-L-tyrosine phosphate ⇌ a [protein]-L-tyrosine + phosphate  (intracellular)
   Genes: MetaCyc_GIYE_1017_MONOMER or MetaCyc_GIYE_1990_MONOMER

856. MNXR19561_i, EC 2.7.10.1, 2.7.10.2
   H(+) + ADP + a protein-L-tyrosine phosphate ⇌ ATP + a [protein]-L-tyrosine  (intracellular)
   Genes: MetaCyc_GIYE_1989_MONOMER

857. MNXR61645_i, EC 3.1.21.1
   double-stranded DNA ⇌ a 5' phosphodinucleotide + a 5'-phosphooligonucleotide  (intracellular)
   Genes: MetaCyc_GIYE_793_MONOMER or MetaCyc_GIYE_4312_MONOMER or MetaCyc_GIYE_2796_MONOMER

858. MNXR63859_i, EC 3.1.11.5
   double-stranded DNA ⇌ a 5'-phosphooligonucleotide  (intracellular)
   Genes: MetaCyc_GIYE_2684_MONOMER or MetaCyc_GIYE_2685_MONOMER or MetaCyc_GIYE_2687_MONOMER

859. MNXR24432_i, EC 3.1.3.12
   alpha,alpha'-trehalose 6-mycolate + phosphate ⇌ 6-O-mycolyl-trehalose-6-phosphate + H2O  (intracellular)
   Genes: MetaCyc_GIYE_1882_MONOMER

860. MNXR24206_i, EC 2.7.7.-
   an insertion sequence element IS30 ⇌ an insertion sequence IS30 with integrated transposon  (intracellular)
   Genes: MetaCyc_GIYE_131_MONOMER or MetaCyc_GIYE_220_MONOMER or MetaCyc_GIYE_1061_MONOMER or MetaCyc_GIYE_1392_MONOMER or MetaCyc_GIYE_1423_MONOMER or MetaCyc_GIYE_1540_MONOMER or MetaCyc_GIYE_2419_MONOMER or MetaCyc_GIYE_2420_MONOMER or MetaCyc_GIYE_2714_MONOMER or MetaCyc_GIYE_3283_MONOMER or MetaCyc_GIYE_3354_MONOMER or MetaCyc_GIYE_3546_MONOMER or MetaCyc_GIYE_4260_MONOMER

861. MNXR62124_i
   (S)-4,5-dihydroxypentane-2,3-dione ⇌ (2R,4S)-2-methyl-2,4-dihydroxydihydrofuran-3-one  (intracellular)

862. MNXR62125_i
   H2O + (2R,4S)-2-methyl-2,4-dihydroxydihydrofuran-3-one ⇌ (2R,4S)-2-methyltetrahydrofuran-2,3,3,4-tetrol  (intracellular)

863. MNXR56026_i, EC 6.3.2.-
   H(+) + UDP-N-acetylmuramoyl-L-alanyl-D-gamma-glutamyl-meso-2,6-diaminoheptanedioate(4-) + ADP + phosphate ⇌ ATP + UDP-N-acetyl-alpha-D-muramate + L-Ala-D-Glu-meso-A2pm  (intracellular)
   Genes: MetaCyc_GIYE_4153_MONOMER

864. MNXR56429_i, EC 3.1.3.3
   H(+) + serine zwitterion + phosphate ⇌ H(+) + O-phosphonatooxyserine(2-) + H2O  (intracellular)
   Genes: MetaCyc_GIYE_4322_MONOMER

865. MNXR24217_i, EC 3.2.1.-
   a peptidoglycan polymer ⇌ a peptidoglycan polymer with GlcNAc end + a peptidoglycan polymer with 1,6-anhydromuropeptide end  (intracellular)
   Genes: MetaCyc_GIYE_210_MONOMER or MetaCyc_GIYE_2567_MONOMER or MetaCyc_GIYE_2678_MONOMER or MetaCyc_GIYE_2814_MONOMER or MetaCyc_GIYE_4326_MONOMER

866. MNXR24254_i, EC 5.1.3.-, 5.1.3.n2
   alpha-L-fucopyranose ⇌ beta-L-fucose  (intracellular)
   Genes: MetaCyc_GIYE_2669_MONOMER

867. MNXR24195_i, EC 1.-.-.-
   2 H(+) + N-ethylmaleimide ⇌ N-ethylsuccinimide  (intracellular)
   Genes: MetaCyc_GIYE_1635_MONOMER

868. BIOMASS_REACTION
   glycine + L-tyrosine zwitterion + L-aspartate(1-) + L-lysinium(1+) + L-threonine zwitterion + L-isoleucine zwitterion + L-leucine zwitterion + L-valine zwitterion + L-argininium(1+) + L-asparagine zwitterion + glutamate(1-) + L-glutamine zwitterion + L-proline + L-histidine zwitterion + L-alanine zwitterion + L-serine + L-cysteine zwitterion + L-methionine zwitterion + L-phenylalanine + L-tryptophan zwitterion + AMP + GMP(3-) + CMP + UMP(2-) + dAMP + dGMP(2-) + dCMP(2-) + dTMP + glycogen + ATP → ADP + phosphate + biomass  (biomass)

869. MNXR6708_i, EC 5.3.3.10
   (3E)-5-oxopent-3-ene-1,2,5-tricarboxylate ⇌ (3E)-5-oxopent-3-ene-1,2,5-tricarboxylate  (intracellular)
   Genes: MetaCyc_GIYE_4282_MONOMER

870. MNXR19827_i, EC 3.4.11.-, 3.4.11.2, 3.4.21.-
   polypeptide ⇌ 2 polypeptide  (intracellular)
   Genes: MetaCyc_GIYE_3107_MONOMER or MetaCyc_GIYE_3108_MONOMER or MetaCyc_GIYE_967_MONOMER

871. MNXR20341_i, EC 3.6.1.11
   H2O + long chain polyphosphate ⇌ long chain polyphosphate + phosphate  (intracellular)
   Genes: MetaCyc_GIYE_2399_MONOMER

872. MNXR20651_i, EC 2.7.4.1
   ATP + long chain polyphosphate ⇌ long chain polyphosphate + ADP  (intracellular)
   Genes: MetaCyc_GIYE_2398_MONOMER